bin_015 (David-Lee86/min-com-choc): 8-oxo-(d)GTP detoxification I
Organism: an organism or community that the file does not name
4 reactions and 2 genes.

1. RXN-11410
   dGTP + 2 hydroxyl radical => 8-oxo-dGTP + H2O  (cytosol)

2. 8-oxo-dGTP diphosphohydrolase (RXN-11396)
   8-oxo-dGTP + H2O => H+ + 8-oxo-dGMP + diphosphate  (cytosol)
   Genes: (bin_015_contig1_44981_45295_-) or (bin_015_contig1_45346_45960_-)

3. RXN-11409
   GTP + 2 hydroxyl radical => 8-oxo-GTP + H2O  (cytosol)

4. RXN-11397
   8-oxo-GTP + H2O => H+ + 8-oxo-GMP + diphosphate  (cytosol)

Genes: bin_015_contig1_44981_45295_-, bin_015_contig1_45346_45960_-